One subsystem of AGORA2 Staphylococcus aureus M0571, a genome-scale metabolic model of Staphylococcus aureus M0571, version 2.01: 11 reactions and 12 genes.

1. adenylsuccinate lyase, EC 4.3.2.2
   N6-(1,2-Dicarboxyethyl)-AMP <-> AMP + Fumarate  (cytosol)
   Genes: UIK_RS05495

2. adenylosuccinate lyase, EC 4.3.2.2
   (S)-2-[5-Amino-1-(5-phospho-D-ribosyl)imidazole-4-carboxamido]succinate <-> 5-Amino-1-(5-Phospho-D-ribosyl)imidazole-4-carboxamide + Fumarate  (cytosol)
   Genes: UIK_RS05495

3. Phosphoribosylaminoimidazolecarboxamide Formyltransferase, EC 2.1.2.3
   10-Formyltetrahydrofolate + 5-Amino-1-(5-Phospho-D-ribosyl)imidazole-4-carboxamide <-> 5-Formamido-1-(5-phospho-D-ribosyl)imidazole-4-carboxamide + 5,6,7,8-Tetrahydrofolate  (cytosol)
   Genes: 1158536.3.2034_12.peg

4. IMP Cyclohydrolase, EC 2.1.2.3, 3.5.4.10
   H2O + IMP <-> 5-Formamido-1-(5-phospho-D-ribosyl)imidazole-4-carboxamide  (cytosol)
   Genes: 1158536.3.2034_12.peg

5. Glutamine Phosphoribosyldiphosphate Amidotransferase, EC 2.4.2.14
   L-glutamine + H2O + 5-Phospho-alpha-D-ribose 1-diphosphate -> L-glutamate + Diphosphate + 5-Phospho-beta-D-ribosylamine  (cytosol)
   Genes: 1158536.3.2031.peg

6. phosphoribosylglycinamide synthetase, EC 6.3.4.13
   ATP + Glycine + 5-Phospho-beta-D-ribosylamine -> ADP + N1-(5-Phospho-D-ribosyl)glycinamide + H+ + phosphate  (cytosol)
   Genes: 1158536.3.2035.peg

7. phosphoribosylglycinamide formyltransferase, irreversible, EC 2.1.2.2
   10-Formyltetrahydrofolate + N1-(5-Phospho-D-ribosyl)glycinamide -> N2-Formyl-N1-(5-phospho-D-ribosyl)glycinamide + H+ + 5,6,7,8-Tetrahydrofolate  (cytosol)
   Genes: 1158536.3.2033_3.peg

8. Phosphoribosylformylglycinamidine Synthase, EC 6.3.5.3
   ATP + N2-Formyl-N1-(5-phospho-D-ribosyl)glycinamide + L-glutamine + H2O -> ADP + 2-(Formamido)-N1-(5-phospho-D-ribosyl)acetamidine + L-glutamate + H+ + phosphate  (cytosol)
   Genes: 1158536.3.2028_7.peg or 1158536.3.2029_6.peg or 1158536.3.2030_5.peg

9. phosphoribosylaminoimidazole synthase, EC 6.3.3.1
   ATP + 2-(Formamido)-N1-(5-phospho-D-ribosyl)acetamidine -> ADP + 5-amino-1-(5-phospho-D-ribosyl)imidazole + 2 H+ + phosphate  (cytosol)
   Genes: 1158536.3.2032_8.peg

10. Phosphoribosylaminoimidazole carboxylase, EC 4.1.1.21
   5-amino-1-(5-phospho-D-ribosyl)imidazole + ATP + Bicarbonate -> 5-amino-1-(5-phospho-D-ribosyl)imidazole-4-carboxylate + ADP + H+ + phosphate  (cytosol)
   Genes: 1158536.3.2025_22.peg or 1158536.3.2026_15.peg

11. phosphoribosylaminoimidazolesuccinocarboxamide synthase, EC 6.3.2.6
   5-amino-1-(5-phospho-D-ribosyl)imidazole-4-carboxylate + L-aspartate + ATP -> (S)-2-[5-Amino-1-(5-phospho-D-ribosyl)imidazole-4-carboxamido]succinate + ADP + H+ + phosphate  (cytosol)
   Genes: 1158536.3.2027_10.peg

Subsystem: Purine synthesis